ecModel_batch (SysBioChalmers/EnzymeConstrained_humanModels): Transport reactions (part 24 of 33)
Organism: Homo sapiens
8155 reactions and 606 genes.

5906. (reversible)
   5-aminolevulinate [mitochondria] → 5-aminolevulinate [cytosol]

5907. Transport of 5-Amino-4-Oxopentanoate, Proton Symport, EC 3.1.1.4
   5-aminolevulinate [cytosol] + 2 H+ [cytosol] → 2 H+ [extracellular] + 5-aminolevulinate [extracellular]

5908. 5-Aminolevulinate Transport in via Proton Symport
   H+ [extracellular] + 5-aminolevulinate [extracellular] → 5-aminolevulinate [cytosol] + H+ [cytosol]

5909. Transport of 5-Amino-4-Oxopentanoate, Proton Symport (reversible), EC 3.1.1.4
   2 H+ [extracellular] + 5-aminolevulinate [extracellular] → 5-aminolevulinate [cytosol] + 2 H+ [cytosol]

5910. HMR 4756
   protoporphyrin [cytosol] → protoporphyrin [mitochondria]
   Genes: ABCB6

5911. (reversible)
   protoporphyrin [mitochondria] → protoporphyrin [cytosol]
   Genes: ABCB6

5912. Transport by ABCg2 into Extracellular Space, EC 3.6.3.44
   ATP [cytosol] + H2O [cytosol] + protoporphyrin [cytosol] → ADP [cytosol] + H+ [cytosol] + Pi [cytosol] + protoporphyrin [extracellular]
   Genes: ABCG2

5913. HMR_5227
   apocytochrome-C [cytosol] → apocytochrome-C [mitochondria]

5914. (reversible)
   apocytochrome-C [mitochondria] → apocytochrome-C [cytosol]

5915. HMR_5228
   apocytochrome-C [cytosol] → apocytochrome-C [lysosome]

5916. HMR_5304
   dTMP [cytosol] → dTMP [mitochondria]

5917. (reversible)
   dTMP [mitochondria] → dTMP [cytosol]

5918. HMR 7724
   dTMP [cytosol] → dTMP [lysosome]

5919. (reversible)
   dTMP [lysosome] → dTMP [cytosol]

5920. HMR_5348
   2-oxobutyrate [cytosol] + H+ [cytosol] → 2-oxobutyrate [mitochondria] + H+ [mitochondria]
   Genes: SLC16A8 or SLC16A6 or SLC16A7 or SLC16A3 or SLC16A1 or SLC16A4 or SLC16A5

5921. HMR_5349
   2-oxobutyrate [mitochondria] + H+ [inner mitochondria] → 2-oxobutyrate [cytosol] + H+ [mitochondria]
   Genes: SLC16A8 or SLC16A6 or SLC16A7 or SLC16A3 or SLC16A1 or SLC16A4 or SLC16A5

5922. Transport by Monocarboxylate Transporter-2 into Extracellular Space (reversible)
   2-oxobutyrate [cytosol] + H+ [cytosol] → H+ [extracellular] + 2-oxobutyrate [extracellular]
   Genes: SLC16A7

5923. Transport by Monocarboxylate Transporter-2 into Extracellular Space
   H+ [extracellular] + 2-oxobutyrate [extracellular] → 2-oxobutyrate [cytosol] + H+ [cytosol]
   Genes: SLC16A7

5924. HMR_5361
   propanoyl-CoA [cytosol] → propanoyl-CoA [mitochondria]

5925. (reversible)
   propanoyl-CoA [mitochondria] → propanoyl-CoA [cytosol]

5926. HMR_5362
   propanoyl-CoA [cytosol] → propanoyl-CoA [peroxisome]

5927. (reversible)
   propanoyl-CoA [peroxisome] → propanoyl-CoA [cytosol]

5928. (arm)
   ATP + H2O + propanoyl-CoA → pmet_HMR_3008  (cytosol)
   Genes: IDH3G or PDZD4 or ABCD1 or SLC6A8 or PNCK or DUSP9 or SSR4 or SRPK3 or BCAP31 or PLXNB3 or L1CAM

5929. (No1)
   2.8058e-05 prot_P51553 [extracellular] + pmet_HMR_3008 [cytosol] → ADP [cytosol] + H+ [cytosol] + Pi [cytosol] + propanoyl-CoA [peroxisome]
   Genes: IDH3G

5930. (No2)
   2.8058e-05 prot_Q76G19 [extracellular] + pmet_HMR_3008 [cytosol] → ADP [cytosol] + H+ [cytosol] + Pi [cytosol] + propanoyl-CoA [peroxisome]
   Genes: PDZD4

5931. (No3)
   2.8058e-05 prot_P33897 [extracellular] + pmet_HMR_3008 [cytosol] → ADP [cytosol] + H+ [cytosol] + Pi [cytosol] + propanoyl-CoA [peroxisome]
   Genes: ABCD1

5932. (No4)
   2.8058e-05 prot_P48029 [extracellular] + pmet_HMR_3008 [cytosol] → ADP [cytosol] + H+ [cytosol] + Pi [cytosol] + propanoyl-CoA [peroxisome]
   Genes: SLC6A8

5933. (No5)
   2.8058e-05 prot_Q6P2M8 [extracellular] + pmet_HMR_3008 [cytosol] → ADP [cytosol] + H+ [cytosol] + Pi [cytosol] + propanoyl-CoA [peroxisome]
   Genes: PNCK

5934. (No6)
   1.0767e-06 prot_Q99956 [extracellular] + pmet_HMR_3008 [cytosol] → ADP [cytosol] + H+ [cytosol] + Pi [cytosol] + propanoyl-CoA [peroxisome]
   Genes: DUSP9

5935. (No7)
   2.8058e-05 prot_P51571 [extracellular] + pmet_HMR_3008 [cytosol] → ADP [cytosol] + H+ [cytosol] + Pi [cytosol] + propanoyl-CoA [peroxisome]
   Genes: SSR4

5936. (No8)
   1.7361 prot_Q9UPE1 [extracellular] + pmet_HMR_3008 [cytosol] → ADP [cytosol] + H+ [cytosol] + Pi [cytosol] + propanoyl-CoA [peroxisome]
   Genes: SRPK3

5937. (No9)
   2.8058e-05 prot_P51572 [extracellular] + pmet_HMR_3008 [cytosol] → ADP [cytosol] + H+ [cytosol] + Pi [cytosol] + propanoyl-CoA [peroxisome]
   Genes: BCAP31

5938. (No10)
   2.8058e-05 prot_Q9ULL4 [extracellular] + pmet_HMR_3008 [cytosol] → ADP [cytosol] + H+ [cytosol] + Pi [cytosol] + propanoyl-CoA [peroxisome]
   Genes: PLXNB3

5939. (No11)
   2.8058e-05 prot_P32004 [extracellular] + pmet_HMR_3008 [cytosol] → ADP [cytosol] + H+ [cytosol] + Pi [cytosol] + propanoyl-CoA [peroxisome]
   Genes: L1CAM

5940. HMR_6332
   ATP [mitochondria] + dADP [cytosol] → ATP [cytosol] + dADP [mitochondria]
   Genes: SLC25A19

5941. HMR_7804
   dADP [mitochondria] + dCDP [cytosol] → dADP [cytosol] + dCDP [mitochondria]
   Genes: SLC25A19

5942. HMR_6335
   ADP [mitochondria] + dADP [cytosol] → ADP [cytosol] + dADP [mitochondria]
   Genes: SLC25A19

5943. HMR_7806
   dADP [mitochondria] + dGDP [cytosol] → dADP [cytosol] + dGDP [mitochondria]
   Genes: SLC25A19

5944. HMR_7812
   dADP [cytosol] + dUDP [mitochondria] → dADP [mitochondria] + dUDP [cytosol]
   Genes: SLC25A19

5945. HMR_7831
   dADP [mitochondria] + dUTP [cytosol] → dADP [cytosol] + dUTP [mitochondria]
   Genes: SLC25A19

5946. HMR_7820
   dADP [cytosol] + dTDP [mitochondria] → dADP [mitochondria] + dTDP [cytosol]
   Genes: SLC25A19

5947. HMR_7838
   dADP [mitochondria] + dTTP [cytosol] → dADP [cytosol] + dTTP [mitochondria]
   Genes: SLC25A19

5948. (reversible)
   dADP [cytosol] + dCDP [mitochondria] → dADP [mitochondria] + dCDP [cytosol]
   Genes: SLC25A19

5949. HMR_7844
   dADP [mitochondria] + dCTP [cytosol] → dADP [cytosol] + dCTP [mitochondria]
   Genes: SLC25A19

5950. (reversible)
   dADP [cytosol] + dGDP [mitochondria] → dADP [mitochondria] + dGDP [cytosol]
   Genes: SLC25A19

5951. HMR_7847
   dADP [mitochondria] + dGTP [cytosol] → dADP [cytosol] + dGTP [mitochondria]
   Genes: SLC25A19

5952. HMR_7854
   dADP [mitochondria] + dATP [cytosol] → dADP [cytosol] + dATP [mitochondria]
   Genes: SLC25A19

5953. (reversible)
   dADP [mitochondria] + dUDP [cytosol] → dADP [cytosol] + dUDP [mitochondria]
   Genes: SLC25A19

5954. HMR_7808
   dTDP [cytosol] + dUDP [mitochondria] → dTDP [mitochondria] + dUDP [cytosol]
   Genes: SLC25A19

5955. HMR_7818
   dGDP [cytosol] + dTDP [mitochondria] → dGDP [mitochondria] + dTDP [cytosol]
   Genes: SLC25A19

5956. HMR_7829
   dGDP [mitochondria] + dUTP [cytosol] → dGDP [cytosol] + dUTP [mitochondria]
   Genes: SLC25A19

5957. HMR_6333
   ATP [mitochondria] + dGDP [cytosol] → ATP [cytosol] + dGDP [mitochondria]
   Genes: SLC25A19

5958. HMR_7837
   dGDP [mitochondria] + dTTP [cytosol] → dGDP [cytosol] + dTTP [mitochondria]
   Genes: SLC25A19

5959. HMR_6336
   ADP [mitochondria] + dGDP [cytosol] → ADP [cytosol] + dGDP [mitochondria]
   Genes: SLC25A19

5960. HMR_7843
   dCTP [cytosol] + dGDP [mitochondria] → dCTP [mitochondria] + dGDP [cytosol]
   Genes: SLC25A19

5961. HMR_7810
   dGDP [cytosol] + dUDP [mitochondria] → dGDP [mitochondria] + dUDP [cytosol]
   Genes: SLC25A19

5962. HMR_7851
   dGDP [mitochondria] + dGTP [cytosol] → dGDP [cytosol] + dGTP [mitochondria]
   Genes: SLC25A19

5963. HMR_7824
   dCDP [mitochondria] + dGDP [cytosol] → dCDP [cytosol] + dGDP [mitochondria]
   Genes: SLC25A19

5964. HMR_7814
   dCDP [cytosol] + dUDP [mitochondria] → dCDP [mitochondria] + dUDP [cytosol]
   Genes: SLC25A19

5965. HMR_7830
   dATP [cytosol] + dCDP [mitochondria] → dATP [mitochondria] + dCDP [cytosol]
   Genes: SLC25A19

5966. HMR_7822
   dCDP [cytosol] + dTDP [mitochondria] → dCDP [mitochondria] + dTDP [cytosol]
   Genes: SLC25A19

5967. HMR_7832
   dCDP [mitochondria] + dUTP [cytosol] → dCDP [cytosol] + dUTP [mitochondria]
   Genes: SLC25A19

5968. HMR_7825
   ADP [mitochondria] + dCDP [cytosol] → ADP [cytosol] + dCDP [mitochondria]
   Genes: SLC25A19

5969. HMR_7840
   dCDP [mitochondria] + dTTP [cytosol] → dCDP [cytosol] + dTTP [mitochondria]
   Genes: SLC25A19

5970. HMR_7826
   ATP [mitochondria] + dCDP [cytosol] → ATP [cytosol] + dCDP [mitochondria]
   Genes: SLC25A19

5971. HMR_7841
   dCDP [mitochondria] + dCTP [cytosol] → dCDP [cytosol] + dCTP [mitochondria]
   Genes: SLC25A19

5972. (reversible)
   dCDP [cytosol] + dGDP [mitochondria] → dCDP [mitochondria] + dGDP [cytosol]
   Genes: SLC25A19

5973. HMR_7852
   dCDP [mitochondria] + dGTP [cytosol] → dCDP [cytosol] + dGTP [mitochondria]
   Genes: SLC25A19

5974. (reversible)
   dCDP [mitochondria] + dUDP [cytosol] → dCDP [cytosol] + dUDP [mitochondria]
   Genes: SLC25A19

5975. HMR_7828
   dUDP [mitochondria] + dUTP [cytosol] → dUDP [cytosol] + dUTP [mitochondria]
   Genes: SLC25A19

5976. HMR_6334
   ATP [mitochondria] + dUDP [cytosol] → ATP [cytosol] + dUDP [mitochondria]
   Genes: SLC25A19

5977. HMR_7835
   dTTP [cytosol] + dUDP [mitochondria] → dTTP [mitochondria] + dUDP [cytosol]
   Genes: SLC25A19

5978. HMR_6337
   ADP [mitochondria] + dUDP [cytosol] → ADP [cytosol] + dUDP [mitochondria]
   Genes: SLC25A19

5979. HMR_7839
   dATP [cytosol] + dUDP [mitochondria] → dATP [mitochondria] + dUDP [cytosol]
   Genes: SLC25A19

5980. HMR_7858
   dUDP [cytosol] → dUDP [nucleus]

5981. (reversible)
   dUDP [nucleus] → dUDP [cytosol]

5982. (reversible)
   dTDP [mitochondria] + dUDP [cytosol] → dTDP [cytosol] + dUDP [mitochondria]
   Genes: SLC25A19

5983. HMR_7815
   ATP [mitochondria] + dTDP [cytosol] → ATP [cytosol] + dTDP [mitochondria]
   Genes: SLC25A19

5984. HMR_7827
   dTDP [mitochondria] + dUTP [cytosol] → dTDP [cytosol] + dUTP [mitochondria]
   Genes: SLC25A19

5985. HMR_7816
   ADP [mitochondria] + dTDP [cytosol] → ADP [cytosol] + dTDP [mitochondria]
   Genes: SLC25A19

5986. HMR_7836
   dTDP [mitochondria] + dTTP [cytosol] → dTDP [cytosol] + dTTP [mitochondria]
   Genes: SLC25A19

5987. HMR_7856
   dTDP [cytosol] → dTDP [nucleus]

5988. (reversible)
   dTDP [nucleus] → dTDP [cytosol]

5989. (reversible)
   dGDP [mitochondria] + dTDP [cytosol] → dGDP [cytosol] + dTDP [mitochondria]
   Genes: SLC25A19

5990. HMR_7848
   dATP [cytosol] + dTDP [mitochondria] → dATP [mitochondria] + dTDP [cytosol]
   Genes: SLC25A19

5991. (reversible)
   dADP [mitochondria] + dTDP [cytosol] → dADP [cytosol] + dTDP [mitochondria]
   Genes: SLC25A19

5992. HMR_7850
   dGTP [cytosol] + dTDP [mitochondria] → dGTP [mitochondria] + dTDP [cytosol]
   Genes: SLC25A19

5993. (reversible)
   dCDP [mitochondria] + dTDP [cytosol] → dCDP [cytosol] + dTDP [mitochondria]
   Genes: SLC25A19

5994. HMR_7842
   dCTP [cytosol] + dUDP [mitochondria] → dCTP [mitochondria] + dUDP [cytosol]
   Genes: SLC25A19

5995. (reversible)
   dGDP [mitochondria] + dUDP [cytosol] → dGDP [cytosol] + dUDP [mitochondria]
   Genes: SLC25A19

5996. HMR_7849
   dGTP [cytosol] + dUDP [mitochondria] → dGTP [mitochondria] + dUDP [cytosol]
   Genes: SLC25A19

5997. HMR_7853
   dATP [cytosol] + dGDP [mitochondria] → dATP [mitochondria] + dGDP [cytosol]
   Genes: SLC25A19

5998. HMR_6338
   ATP [mitochondria] + dATP [cytosol] → ATP [cytosol] + dATP [mitochondria]
   Genes: SLC25A19

5999. HMR_6339
   ATP [mitochondria] + dGTP [cytosol] → ATP [cytosol] + dGTP [mitochondria]
   Genes: SLC25A19

6000. HMR_6341
   ADP [mitochondria] + dATP [cytosol] → ADP [cytosol] + dATP [mitochondria]
   Genes: SLC25A19

6001. HMR_6342
   ADP [mitochondria] + dGTP [cytosol] → ADP [cytosol] + dGTP [mitochondria]
   Genes: SLC25A19

6002. HMR_6389
   Pi [mitochondria] + sn-glycerol-3-phosphate [cytosol] → Pi [cytosol] + sn-glycerol-3-phosphate [mitochondria]
   Genes: SLC37A1

6003. HMR_6438
   3-carboxy-alpha-chromanol [cytosol] → 3-carboxy-alpha-chromanol [mitochondria]

6004. (reversible)
   3-carboxy-alpha-chromanol [mitochondria] → 3-carboxy-alpha-chromanol [cytosol]

6005. HMR_6469
   13-carboxy-gamma-tocopherol [cytosol] → 13-carboxy-gamma-tocopherol [mitochondria]

6006. HMR_6618
   thioredoxin [cytosol] + H+ [inner mitochondria] → H+ [mitochondria] + thioredoxin [mitochondria]

6007. HMR_6620
   oxidized thioredoxin [cytosol] + H+ [inner mitochondria] → H+ [mitochondria] + oxidized thioredoxin [mitochondria]

6008. HMR_6781
   4-hydroxyphenylpyruvate [cytosol] + H+ [cytosol] → 4-hydroxyphenylpyruvate [mitochondria] + H+ [mitochondria]

6009. (reversible)
   4-hydroxyphenylpyruvate [mitochondria] + H+ [mitochondria] → 4-hydroxyphenylpyruvate [cytosol] + H+ [cytosol]

6010. Transport of 3- (4-Hydroxyphenyl)Pyruvate (reversible)
   4-hydroxyphenylpyruvate [cytosol] → 4-hydroxyphenylpyruvate [extracellular]

6011. Transport of 3- (4-Hydroxyphenyl)Pyruvate
   4-hydroxyphenylpyruvate [extracellular] → 4-hydroxyphenylpyruvate [cytosol]

6012. HMR_6890
   4-hydroxybenzoate [cytosol] → 4-hydroxybenzoate [mitochondria]

6013. (reversible)
   4-hydroxybenzoate [mitochondria] → 4-hydroxybenzoate [cytosol]

6014. Transport of 4-Hydroxybenzoate, Extracellular Space
   4-hydroxybenzoate [cytosol] → 4-hydroxybenzoate [extracellular]

6015. HMR_6902
   all-trans-decaprenyl-diphosphate [cytosol] → all-trans-decaprenyl-diphosphate [mitochondria]

6016. (reversible)
   all-trans-decaprenyl-diphosphate [mitochondria] → all-trans-decaprenyl-diphosphate [cytosol]

6017. HMR_7708
   glyoxalate [cytosol] → glyoxalate [mitochondria]

6018. (reversible)
   glyoxalate [mitochondria] → glyoxalate [cytosol]

6019. HMR_7707
   glyoxalate [cytosol] → glyoxalate [peroxisome]

6020. (reversible)
   glyoxalate [peroxisome] → glyoxalate [cytosol]

6021. Transport of Glyoxylate, Extracellular
   glyoxalate [cytosol] → glyoxalate [extracellular]

6022. HMR_7833
   ATP [mitochondria] + dTTP [cytosol] → ATP [cytosol] + dTTP [mitochondria]
   Genes: SLC25A19

6023. HMR_7834
   ADP [mitochondria] + dTTP [cytosol] → ADP [cytosol] + dTTP [mitochondria]
   Genes: SLC25A19

6024. HMR_7845
   ADP [mitochondria] + dCTP [cytosol] → ADP [cytosol] + dCTP [mitochondria]
   Genes: SLC25A19

6025. HMR_7846
   ATP [mitochondria] + dCTP [cytosol] → ATP [cytosol] + dCTP [mitochondria]
   Genes: SLC25A19

6026. HMR_8093
   2-oxo-3-methylvalerate [cytosol] + H+ [cytosol] → 2-oxo-3-methylvalerate [mitochondria] + H+ [mitochondria]

6027. HMR_8099
   4-methyl-2-oxopentanoate [cytosol] + H+ [cytosol] → 4-methyl-2-oxopentanoate [mitochondria] + H+ [mitochondria]

6028. HMR_8438
   dimethylglycine [cytosol] → dimethylglycine [mitochondria]

6029. (reversible)
   dimethylglycine [mitochondria] → dimethylglycine [cytosol]

6030. Transport of Dimethylglycine (reversible)
   dimethylglycine [cytosol] → dimethylglycine [extracellular]

6031. Transport of Dimethylglycine
   dimethylglycine [extracellular] → dimethylglycine [cytosol]

6032. HMR 8505
   lactaldehyde [cytosol] → lactaldehyde [mitochondria]

6033. (reversible)
   lactaldehyde [mitochondria] → lactaldehyde [cytosol]

6034. HMR 8510
   (R)-S-lactoylglutathione [cytosol] → (R)-S-lactoylglutathione [mitochondria]

6035. (reversible)
   (R)-S-lactoylglutathione [mitochondria] → (R)-S-lactoylglutathione [cytosol]

6036. HMR_8532
   formaldehyde [cytosol] → formaldehyde [mitochondria]

6037. (reversible)
   formaldehyde [mitochondria] → formaldehyde [cytosol]

6038. HMR 3867
   formaldehyde [cytosol] → formaldehyde [peroxisome]

6039. (reversible)
   formaldehyde [peroxisome] → formaldehyde [cytosol]

6040. HMR_8531
   formaldehyde [cytosol] → formaldehyde [lysosome]

6041. (reversible)
   formaldehyde [lysosome] → formaldehyde [cytosol]

6042. Free Diffusion (reversible), EC 4.2.1.1
   formaldehyde [cytosol] → formaldehyde [extracellular]

6043. Free Diffusion, EC 4.2.1.1
   formaldehyde [extracellular] → formaldehyde [cytosol]

6044. HMR_8562
   indole-3-acetaldehyde [cytosol] → indole-3-acetaldehyde [mitochondria]

6045. (reversible)
   indole-3-acetaldehyde [mitochondria] → indole-3-acetaldehyde [cytosol]

6046. HMR 8776
   hydroxypyruvate [cytosol] → hydroxypyruvate [mitochondria]

6047. (reversible)
   hydroxypyruvate [mitochondria] → hydroxypyruvate [cytosol]

6048. HMR_4469
   hydroxypyruvate [cytosol] → hydroxypyruvate [peroxisome]

6049. (reversible)
   hydroxypyruvate [peroxisome] → hydroxypyruvate [cytosol]

6050. HMR_8785
   imidazole-4-acetaldehyde [cytosol] → imidazole-4-acetaldehyde [mitochondria]

6051. (reversible)
   imidazole-4-acetaldehyde [mitochondria] → imidazole-4-acetaldehyde [cytosol]

6052. HMR_8891
   sn-glycerol-3-phosphate [cytosol] → sn-glycerol-3-phosphate [mitochondria]

6053. HMR_9675
   glycolate [mitochondria] → glycolate [cytosol]

6054. HMR_7705
   glycolate [cytosol] → glycolate [peroxisome]

6055. Diffusion of Glycolate
   glycolate [cytosol] → glycolate [extracellular]

6056. Diffusion of Glycolate (reversible)
   glycolate [extracellular] → glycolate [cytosol]

6057. (reversible)
   glycolate [cytosol] → glycolate [mitochondria]

6058. HMR_9676
   indoleacetate [mitochondria] → indoleacetate [cytosol]

6059. Transport of Indole-3-Acetate
   indoleacetate [cytosol] → indoleacetate [extracellular]

6060. Transport of Indole-3-Acetate (reversible)
   indoleacetate [extracellular] → indoleacetate [cytosol]

6061. (reversible)
   indoleacetate [cytosol] → indoleacetate [mitochondria]

6062. HMR_9677
   L-1-pyrroline-3-hydroxy-5-carboxylate [mitochondria] → L-1-pyrroline-3-hydroxy-5-carboxylate [cytosol]

6063. (reversible)
   L-1-pyrroline-3-hydroxy-5-carboxylate [cytosol] → L-1-pyrroline-3-hydroxy-5-carboxylate [mitochondria]

6064. HMR 1135
   20-COOH-LTB4 [cytosol] → 20-COOH-LTB4 [peroxisome]

6065. (reversible)
   20-COOH-LTB4 [peroxisome] → 20-COOH-LTB4 [cytosol]

6066. Transport of W-Carboxy Leukotriene B4, Active Transport
   20-COOH-LTB4 [cytosol] + ATP [cytosol] + H2O [cytosol] → ADP [cytosol] + H+ [cytosol] + Pi [cytosol] + 20-COOH-LTB4 [extracellular]

6067. HMR_1443
   (R)-mevalonate [cytosol] → (R)-mevalonate [peroxisome]
   Genes: SLC16A1

6068. (reversible)
   (R)-mevalonate [peroxisome] → (R)-mevalonate [cytosol]
   Genes: SLC16A1

6069. Transport of (R)-Mevalonate
   (R)-mevalonate [cytosol] → (R)-mevalonate [extracellular]

6070. Transport of (R)-Mevalonate (reversible)
   (R)-mevalonate [extracellular] → (R)-mevalonate [cytosol]

6071. HMR_2093
   17beta-estradiol-3,4-quinone [cytosol] → 17beta-estradiol-3,4-quinone [peroxisome]

6072. (reversible)
   17beta-estradiol-3,4-quinone [peroxisome] → 17beta-estradiol-3,4-quinone [cytosol]

6073. HMR_2092
   17beta-estradiol-3,4-quinone [cytosol] → 17beta-estradiol-3,4-quinone [endoplasmic reticulum]

6074. (reversible)
   17beta-estradiol-3,4-quinone [endoplasmic reticulum] → 17beta-estradiol-3,4-quinone [cytosol]

6075. HMR_2407
   (6Z,9Z,12Z,15Z,18Z)-tetracosapentaenoyl-CoA [cytosol] → (6Z,9Z,12Z,15Z,18Z)-tetracosapentaenoyl-CoA [peroxisome]
   Genes: ABCD1

6076. (reversible)
   (6Z,9Z,12Z,15Z,18Z)-tetracosapentaenoyl-CoA [peroxisome] → (6Z,9Z,12Z,15Z,18Z)-tetracosapentaenoyl-CoA [cytosol]
   Genes: ABCD1

6077. Fatty Acid Intracellular Transport, Mitochondrial
   (6Z,9Z,12Z,15Z,18Z)-tetracosapentaenoyl-CoA [cytosol] → (6Z,9Z,12Z,15Z,18Z)-tetracosapentaenoyl-CoA [mitochondria]

6078. Fatty Acid Intracellular Transport, Mitochondrial (reversible)
   (6Z,9Z,12Z,15Z,18Z)-tetracosapentaenoyl-CoA [mitochondria] → (6Z,9Z,12Z,15Z,18Z)-tetracosapentaenoyl-CoA [cytosol]

6079. HMR_2509
   (6Z,9Z,12Z,15Z,18Z,21Z)-tetracosahexaenoyl-CoA [cytosol] → (6Z,9Z,12Z,15Z,18Z,21Z)-tetracosahexaenoyl-CoA [peroxisome]
   Genes: ABCD1

6080. (reversible)
   (6Z,9Z,12Z,15Z,18Z,21Z)-tetracosahexaenoyl-CoA [peroxisome] → (6Z,9Z,12Z,15Z,18Z,21Z)-tetracosahexaenoyl-CoA [cytosol]
   Genes: ABCD1

6081. HMR_2547
   5-oxo-EPE [cytosol] → 5-oxo-EPE [peroxisome]

6082. (reversible)
   5-oxo-EPE [peroxisome] → 5-oxo-EPE [cytosol]

6083. HMR 3018
   tricosanoyl-CoA [cytosol] → tricosanoyl-CoA [peroxisome]
   Genes: ABCD1

6084. (reversible)
   tricosanoyl-CoA [peroxisome] → tricosanoyl-CoA [cytosol]
   Genes: ABCD1

6085. HMR 3021
   12,15,18,21-tetracosatetraenoyl-CoA [cytosol] → 12,15,18,21-tetracosatetraenoyl-CoA [peroxisome]
   Genes: ABCD1

6086. (reversible)
   12,15,18,21-tetracosatetraenoyl-CoA [peroxisome] → 12,15,18,21-tetracosatetraenoyl-CoA [cytosol]
   Genes: ABCD1

6087. HMR_3022
   hexacosanoyl-CoA [cytosol] → hexacosanoyl-CoA [peroxisome]
   Genes: ABCD1

6088. (reversible)
   hexacosanoyl-CoA [peroxisome] → hexacosanoyl-CoA [cytosol]
   Genes: ABCD1

6089. HMR_3024
   (9Z,12Z,15Z,18Z,21Z)-tetracosapentaenoyl-CoA [cytosol] → (9Z,12Z,15Z,18Z,21Z)-tetracosapentaenoyl-CoA [peroxisome]
   Genes: ABCD1

6090. (reversible)
   (9Z,12Z,15Z,18Z,21Z)-tetracosapentaenoyl-CoA [peroxisome] → (9Z,12Z,15Z,18Z,21Z)-tetracosapentaenoyl-CoA [cytosol]
   Genes: ABCD1

6091. Fatty Acid Intracellular Transport, Mitochondrial
   (9Z,12Z,15Z,18Z,21Z)-tetracosapentaenoyl-CoA [cytosol] → (9Z,12Z,15Z,18Z,21Z)-tetracosapentaenoyl-CoA [mitochondria]

6092. Fatty Acid Intracellular Transport, Mitochondrial (reversible)
   (9Z,12Z,15Z,18Z,21Z)-tetracosapentaenoyl-CoA [mitochondria] → (9Z,12Z,15Z,18Z,21Z)-tetracosapentaenoyl-CoA [cytosol]

6093. HMR_3025
   (9Z,12Z,15Z,18Z)-tetracosatetraenoyl-CoA [cytosol] → (9Z,12Z,15Z,18Z)-tetracosatetraenoyl-CoA [peroxisome]
   Genes: ABCD1

6094. (reversible)
   (9Z,12Z,15Z,18Z)-tetracosatetraenoyl-CoA [peroxisome] → (9Z,12Z,15Z,18Z)-tetracosatetraenoyl-CoA [cytosol]
   Genes: ABCD1

6095. Fatty Acid Intracellular Transport, Mitochondrial
   (9Z,12Z,15Z,18Z)-tetracosatetraenoyl-CoA [cytosol] → (9Z,12Z,15Z,18Z)-tetracosatetraenoyl-CoA [mitochondria]

6096. Fatty Acid Intracellular Transport, Mitochondrial (reversible)
   (9Z,12Z,15Z,18Z)-tetracosatetraenoyl-CoA [mitochondria] → (9Z,12Z,15Z,18Z)-tetracosatetraenoyl-CoA [cytosol]

6097. HMR_3948
   isopentenyl-pPP [cytosol] → isopentenyl-pPP [peroxisome]

6098. (reversible)
   isopentenyl-pPP [peroxisome] → isopentenyl-pPP [cytosol]

6099. Isopentenyl Diphosphate Transport, Endoplasmatic Reticulum (reversible), EC 5.3.3.2
   isopentenyl-pPP [cytosol] → isopentenyl-pPP [endoplasmic reticulum]

6100. Isopentenyl Diphosphate Transport, Endoplasmatic Reticulum, EC 5.3.3.2
   isopentenyl-pPP [endoplasmic reticulum] → isopentenyl-pPP [cytosol]

6101. HMR_4647
   xanthine [cytosol] → xanthine [peroxisome]

6102. (reversible)
   xanthine [peroxisome] → xanthine [cytosol]

6103. Transport of Xanthine (reversible)
   xanthine [cytosol] → xanthine [extracellular]

6104. Transport of Xanthine
   xanthine [extracellular] → xanthine [cytosol]

6105. HMR_4945
   formyl-CoA [cytosol] → formyl-CoA [peroxisome]

6106. (reversible)
   formyl-CoA [peroxisome] → formyl-CoA [cytosol]

6107. HMR_5414
   sn-glycerol-3-phosphate [cytosol] → sn-glycerol-3-phosphate [peroxisome]

6108. (reversible)
   sn-glycerol-3-phosphate [peroxisome] → sn-glycerol-3-phosphate [cytosol]

6109. Transport of Glycerophosphoric Acid (reversible)
   sn-glycerol-3-phosphate [cytosol] → sn-glycerol-3-phosphate [extracellular]

6110. Transport of Glycerophosphoric Acid
   sn-glycerol-3-phosphate [extracellular] → sn-glycerol-3-phosphate [cytosol]

6111. Formation of Glycerol-3-Phosphate (reversible), EC 3.1.1.4
   sn-glycerol-3-phosphate → Glycerol 2-Phosphate  (cytosol)

6112. Formation of Glycerol-3-Phosphate, EC 3.1.1.4
   Glycerol 2-Phosphate → sn-glycerol-3-phosphate  (cytosol)

6113. Transport of Glycerol-2-Phosphate
   2 H+ [cytosol] + Glycerol 2-Phosphate [cytosol] → 2 H+ [extracellular] + Glycerol 2-Phosphate [extracellular]

6114. Transport of Glycerol-2-Phosphate (reversible)
   2 H+ [extracellular] + Glycerol 2-Phosphate [extracellular] → 2 H+ [cytosol] + Glycerol 2-Phosphate [cytosol]

6115. HMR_7590
   acylglycerone-phosphate [cytosol] → acylglycerone-phosphate [peroxisome]

6116. (reversible)
   acylglycerone-phosphate [peroxisome] → acylglycerone-phosphate [cytosol]

6117. HMR_7596
   alkyl-glycerone-3-phosphate [cytosol] → alkyl-glycerone-3-phosphate [peroxisome]

6118. (reversible)
   alkyl-glycerone-3-phosphate [peroxisome] → alkyl-glycerone-3-phosphate [cytosol]

6119. HMR_8020
   1-piperideine-6-carboxylate [cytosol] → 1-piperideine-6-carboxylate [peroxisome]

6120. (reversible)
   1-piperideine-6-carboxylate [peroxisome] → 1-piperideine-6-carboxylate [cytosol]

6121. Oxaloacetate transport, glycosomal
   OAA [peroxisome] → OAA [cytosol]

6122. Transport of Oxaloacetate, Proton Symport, EC 5.3.2.2
   H+ [cytosol] + OAA [cytosol] → H+ [extracellular] + OAA [extracellular]

6123. Transport of Oxaloacetate, Proton Symport (reversible), EC 5.3.2.2
   H+ [extracellular] + OAA [extracellular] → H+ [cytosol] + OAA [cytosol]

6124. (reversible)
   OAA [cytosol] → OAA [peroxisome]

6125. HMR_4274
   deamido-NAD [cytosol] → deamido-NAD [nucleus]

6126. (reversible)
   deamido-NAD [nucleus] → deamido-NAD [cytosol]

6127. HMR_4275
   nicotinate ribonucleotide [cytosol] → nicotinate ribonucleotide [nucleus]

6128. (reversible)
   nicotinate ribonucleotide [nucleus] → nicotinate ribonucleotide [cytosol]

6129. Transport of Nicotinate D-Ribonucleotide (reversible)
   nicotinate ribonucleotide [cytosol] → nicotinate ribonucleotide [extracellular]

6130. Transport of Nicotinate D-Ribonucleotide
   nicotinate ribonucleotide [extracellular] → nicotinate ribonucleotide [cytosol]

6131. HMR_4535
   CMP-N-acetylneuraminate [cytosol] → CMP-N-acetylneuraminate [nucleus]
   Genes: SLC35A1

6132. (reversible)
   CMP-N-acetylneuraminate [nucleus] → CMP-N-acetylneuraminate [cytosol]
   Genes: SLC35A1

6133. HMR_7693
   CMP [Golgi apparatus] + CMP-N-acetylneuraminate [cytosol] → CMP [cytosol] + CMP-N-acetylneuraminate [Golgi apparatus]
   Genes: SLC35A1

6134. (reversible)
   CMP [cytosol] + CMP-N-acetylneuraminate [Golgi apparatus] → CMP [Golgi apparatus] + CMP-N-acetylneuraminate [cytosol]
   Genes: SLC35A1

6135. HMR_4538
   4alpha-hydroxytetrahydrobiopterin [cytosol] → 4alpha-hydroxytetrahydrobiopterin [nucleus]

6136. (reversible)
   4alpha-hydroxytetrahydrobiopterin [nucleus] → 4alpha-hydroxytetrahydrobiopterin [cytosol]

6137. HMR_5423
   CTP [cytosol] → CTP [nucleus]

6138. (reversible)
   CTP [nucleus] → CTP [cytosol]

6139. HMR_5424
   N-acetylneuraminate [cytosol] → N-acetylneuraminate [nucleus]

6140. (reversible)
   N-acetylneuraminate [nucleus] → N-acetylneuraminate [cytosol]

6141. HMR_7196
   H+ [cytosol] + N-acetylneuraminate [cytosol] → H+ [lysosome] + N-acetylneuraminate [lysosome]
   Genes: SLC17A5

6142. (reversible)
   H+ [lysosome] + N-acetylneuraminate [lysosome] → H+ [cytosol] + N-acetylneuraminate [cytosol]
   Genes: SLC17A5

6143. N-Acetylneuraminate Export
   N-acetylneuraminate [cytosol] → N-acetylneuraminate [extracellular]

6144. N-Acetylneuraminate Proton Symport, EC 3.1.4.12
   H+ [extracellular] + N-acetylneuraminate [extracellular] → H+ [cytosol] + N-acetylneuraminate [cytosol]

6145. HMR 6617
   thioredoxin [cytosol] → thioredoxin [nucleus]

6146. (reversible)
   thioredoxin [nucleus] → thioredoxin [cytosol]

6147. Active Transport, EC 3.4.19.9
   thioredoxin [cytosol] → thioredoxin [mitochondria]

6148. HMR 6619
   oxidized thioredoxin [cytosol] → oxidized thioredoxin [nucleus]

6149. (reversible)
   oxidized thioredoxin [nucleus] → oxidized thioredoxin [cytosol]

6150. HMR_7653
   5-pp-inspP5 [cytosol] → 5-pp-inspP5 [nucleus]

6151. (reversible)
   5-pp-inspP5 [nucleus] → 5-pp-inspP5 [cytosol]

6152. HMR_7664
   biocytin [cytosol] → biocytin [nucleus]

6153. (reversible)
   biocytin [nucleus] → biocytin [cytosol]

6154. HMR_7857
   dTTP [cytosol] → dTTP [nucleus]

6155. (reversible)
   dTTP [nucleus] → dTTP [cytosol]

6156. Transport of dTTP into Mitochondria
   dTTP [cytosol] → dTTP [mitochondria]

6157. HMR_7860
   dCTP [cytosol] → dCTP [nucleus]

6158. (reversible)
   dCTP [nucleus] → dCTP [cytosol]

6159. Transport of dCTP into Mitochondria
   dCTP [cytosol] → dCTP [mitochondria]

6160. HMR_7861
   dATP [cytosol] → dATP [nucleus]

6161. (reversible)
   dATP [nucleus] → dATP [cytosol]

6162. Transport of dATP into Mitochondria
   dATP [cytosol] → dATP [mitochondria]

6163. HMR_7862
   dGTP [cytosol] → dGTP [nucleus]

6164. (reversible)
   dGTP [nucleus] → dGTP [cytosol]

6165. Transport of dGTP into Mitochondria
   dGTP [cytosol] → dGTP [mitochondria]

6166. HMR_7877
   dIDP [cytosol] → dIDP [nucleus]

6167. (reversible)
   dIDP [nucleus] → dIDP [cytosol]

6168. HMR_8082
   cGMP [cytosol] → cGMP [nucleus]

6169. (reversible)
   cGMP [nucleus] → cGMP [cytosol]

6170. HMR 8084
   cGMP [cytosol] → cGMP [Golgi apparatus]

6171. (reversible)
   cGMP [Golgi apparatus] → cGMP [cytosol]

6172. HMR_8837
   phosphatidylinositol-4,5-bisphosphate [cytosol] → phosphatidylinositol-4,5-bisphosphate [nucleus]

6173. (reversible)
   phosphatidylinositol-4,5-bisphosphate [nucleus] → phosphatidylinositol-4,5-bisphosphate [cytosol]

6174. HMR_8838
   1-phosphatidyl-1D-myo-inositol-4-phosphate [cytosol] → 1-phosphatidyl-1D-myo-inositol-4-phosphate [nucleus]

6175. (reversible)
   1-phosphatidyl-1D-myo-inositol-4-phosphate [nucleus] → 1-phosphatidyl-1D-myo-inositol-4-phosphate [cytosol]

6176. HMR_8839
   1D-myo-inositol-1,3,4,5,6-pentakisphosphate [cytosol] → 1D-myo-inositol-1,3,4,5,6-pentakisphosphate [nucleus]

6177. (reversible)
   1D-myo-inositol-1,3,4,5,6-pentakisphosphate [nucleus] → 1D-myo-inositol-1,3,4,5,6-pentakisphosphate [cytosol]

6178. HMR_8840
   1D-myo-inositol-1,3,4,6-tetrakisphosphate [cytosol] → 1D-myo-inositol-1,3,4,6-tetrakisphosphate [nucleus]

6179. (reversible)
   1D-myo-inositol-1,3,4,6-tetrakisphosphate [nucleus] → 1D-myo-inositol-1,3,4,6-tetrakisphosphate [cytosol]

6180. HMR_8841
   1D-myo-inositol-1,4-bisphosphate [cytosol] → 1D-myo-inositol-1,4-bisphosphate [nucleus]

6181. (reversible)
   1D-myo-inositol-1,4-bisphosphate [nucleus] → 1D-myo-inositol-1,4-bisphosphate [cytosol]

6182. HMR_8842
   inositol-1-phosphate [cytosol] → inositol-1-phosphate [nucleus]

6183. (reversible)
   inositol-1-phosphate [nucleus] → inositol-1-phosphate [cytosol]

6184. HMR_8843
   myo-inositol-hexakisphosphate [cytosol] → myo-inositol-hexakisphosphate [nucleus]

6185. (reversible)
   myo-inositol-hexakisphosphate [nucleus] → myo-inositol-hexakisphosphate [cytosol]

6186. HMR_8844
   1D-myo-inositol-bisdiphosphate-tetrakisphosphate [cytosol] → 1D-myo-inositol-bisdiphosphate-tetrakisphosphate [nucleus]

6187. (reversible)
   1D-myo-inositol-bisdiphosphate-tetrakisphosphate [nucleus] → 1D-myo-inositol-bisdiphosphate-tetrakisphosphate [cytosol]

6188. HMR_8845
   triphosphate [cytosol] → triphosphate [nucleus]

6189. (reversible)
   triphosphate [nucleus] → triphosphate [cytosol]

6190. HMR_8894
   GMP [cytosol] → GMP [nucleus]

6191. (reversible)
   GMP [nucleus] → GMP [cytosol]

6192. HMR 7727
   GMP [cytosol] → GMP [lysosome]

6193. (reversible)
   GMP [lysosome] → GMP [cytosol]

6194. HMR_7331
   GMP [cytosol] → GMP [Golgi apparatus]

6195. HMR_7733
   GDP-L-fucose [cytosol] + GMP [Golgi apparatus] → GDP-L-fucose [Golgi apparatus] + GMP [cytosol]
   Genes: SLC35C1

6196. (reversible)
   GDP-L-fucose [Golgi apparatus] + GMP [cytosol] → GDP-L-fucose [cytosol] + GMP [Golgi apparatus]
   Genes: SLC35C1

6197. (reversible)
   GMP [Golgi apparatus] → GMP [cytosol]

6198. HMR_8909
   IDP [cytosol] → IDP [nucleus]

6199. (reversible)
   IDP [nucleus] → IDP [cytosol]

6200. HMR_9673
   tetrahydrobiopterin [nucleus] → tetrahydrobiopterin [cytosol]

6201. Transport of 5,6,7,8-Tetrahydrobiopterin
   tetrahydrobiopterin [cytosol] → tetrahydrobiopterin [extracellular]

6202. Transport of 5,6,7,8-Tetrahydrobiopterin (reversible)
   tetrahydrobiopterin [extracellular] → tetrahydrobiopterin [cytosol]

6203. (reversible)
   tetrahydrobiopterin [cytosol] → tetrahydrobiopterin [nucleus]

6204. HMR_8638
   se-adenosylselenomethionine [cytosol] → se-adenosylselenomethionine [nucleus]

6205. (reversible)
   se-adenosylselenomethionine [nucleus] → se-adenosylselenomethionine [cytosol]

6206. HMR_8642
   se-adenosyl-L-selenohomocysteine [cytosol] → se-adenosyl-L-selenohomocysteine [nucleus]

6207. (reversible)
   se-adenosyl-L-selenohomocysteine [nucleus] → se-adenosyl-L-selenohomocysteine [cytosol]

6208. HMR_0791
   D-galactosyl-N-acylsphingosine [cytosol] → D-galactosyl-N-acylsphingosine [lysosome]

6209. (reversible)
   D-galactosyl-N-acylsphingosine [lysosome] → D-galactosyl-N-acylsphingosine [cytosol]

6210. HMR_8205
   D-galactosyl-N-acylsphingosine [cytosol] → D-galactosyl-N-acylsphingosine [Golgi apparatus]

6211. (reversible)
   D-galactosyl-N-acylsphingosine [Golgi apparatus] → D-galactosyl-N-acylsphingosine [cytosol]

6212. Galactocerebroside Intracellular Transport
   D-galactosyl-N-acylsphingosine [cytosol] → D-galactosyl-N-acylsphingosine [endoplasmic reticulum]

6213. Galactocerebroside Intracellular Transport (reversible)
   D-galactosyl-N-acylsphingosine [endoplasmic reticulum] → D-galactosyl-N-acylsphingosine [cytosol]

6214. Galactocerebroside Intracellular Transport
   D-galactosyl-N-acylsphingosine [cytosol] → D-galactosyl-N-acylsphingosine [nucleus]

6215. Galactocerebroside Intracellular Transport (reversible)
   D-galactosyl-N-acylsphingosine [nucleus] → D-galactosyl-N-acylsphingosine [cytosol]

6216. HMR_0796
   SM pool [cytosol] → SM pool [lysosome]

6217. HMR 5249
   SM pool [lysosome] → SM pool [endoplasmic reticulum]

6218. (reversible)
   SM pool [endoplasmic reticulum] → SM pool [cytosol]

6219. HMR_8241
   SM pool [cytosol] → SM pool [Golgi apparatus]

6220. Vesicle Transport of Sphingomyelin from Golgi to Extracellular
   SM pool [Golgi apparatus] → SM pool [extracellular]

6221. Endocytosis of Sphingomyelin
   ATP [lysosome] + H2O [lysosome] + SM pool [extracellular] → ADP [lysosome] + H+ [lysosome] + Pi [lysosome] + SM pool [lysosome]

6222. (reversible)
   SM pool [lysosome] → SM pool [cytosol]

6223. HMR 0771
   SM pool [cytosol] → SM pool [endoplasmic reticulum]

6224. Transport of Sphingomyeline
   SM pool [cytosol] → SM pool [extracellular]

6225. Extracellular Transport of Sphingomyeline, Active Transport (arm)
   ATP + H2O + SM pool → pmet_SPHMYLN_HsATPte  (cytosol)
   Genes: ABCB1 or ABCC1

6226. Extracellular Transport of Sphingomyeline, Active Transport (No1)
   9.4162e-05 prot_P08183 [extracellular] + pmet_SPHMYLN_HsATPte [cytosol] → ADP [cytosol] + H+ [cytosol] + Pi [cytosol] + SM pool [extracellular]
   Genes: ABCB1

6227. Extracellular Transport of Sphingomyeline, Active Transport (No2)
   9.4162e-05 prot_P33527 [extracellular] + pmet_SPHMYLN_HsATPte [cytosol] → ADP [cytosol] + H+ [cytosol] + Pi [cytosol] + SM pool [extracellular]
   Genes: ABCC1

6228. (reversible)
   SM pool [Golgi apparatus] → SM pool [cytosol]

6229. HMR_0802
   globotriaosylceramide [cytosol] → globotriaosylceramide [lysosome]

6230. (reversible)
   globotriaosylceramide [lysosome] → globotriaosylceramide [cytosol]

6231. HMR 0831
   GM1 [cytosol] → GM1 [lysosome]

6232. (reversible)
   GM1 [lysosome] → GM1 [cytosol]

6233. HMR 0913
   psychosine [cytosol] → psychosine [lysosome]

6234. (reversible)
   psychosine [lysosome] → psychosine [cytosol]

6235. HMR_0929
   PAPS [cytosol] → PAPS [lysosome]

6236. (reversible)
   PAPS [lysosome] → PAPS [cytosol]

6237. HMR_7740
   PAPS [cytosol] → PAPS [Golgi apparatus]
   Genes: SLC35B2

6238. (reversible)
   PAPS [Golgi apparatus] → PAPS [cytosol]
   Genes: SLC35B2

6239. HMR_2040
   estrone [cytosol] → estrone [lysosome]

6240. (reversible)
   estrone [lysosome] → estrone [cytosol]

6241. HMR_2039
   estrone [cytosol] → estrone [endoplasmic reticulum]

6242. (reversible)
   estrone [endoplasmic reticulum] → estrone [cytosol]

6243. Transport of Estrone, Extracellular
   ATP [cytosol] + estrone [cytosol] + H2O [cytosol] → ADP [cytosol] + H+ [cytosol] + Pi [cytosol] + estrone [extracellular]

6244. HMR 2090
   17beta-estradiol-3,4-semiquinone [cytosol] → 17beta-estradiol-3,4-semiquinone [lysosome]

6245. (reversible)
   17beta-estradiol-3,4-semiquinone [lysosome] → 17beta-estradiol-3,4-semiquinone [cytosol]

6246. HMR_2101
   17beta-estradiol-2,3-semiquinone [cytosol] → 17beta-estradiol-2,3-semiquinone [lysosome]

6247. (reversible)
   17beta-estradiol-2,3-semiquinone [lysosome] → 17beta-estradiol-2,3-semiquinone [cytosol]

6248. HMR_4962
   N-acetylglucosamine [lysosome] → N-acetylglucosamine [cytosol]

6249. HMR_4960
   N-acetylglucosamine [cytosol] → N-acetylglucosamine [endoplasmic reticulum]

6250. (reversible)
   N-acetylglucosamine [endoplasmic reticulum] → N-acetylglucosamine [lysosome]

6251. HMR_4961
   N-acetylglucosamine [lysosome] → N-acetylglucosamine [endoplasmic reticulum]

6252. (reversible)
   N-acetylglucosamine [endoplasmic reticulum] → N-acetylglucosamine [cytosol]

6253. HMR 7199
   [protein]-L-serine [cytosol] → [protein]-L-serine [lysosome]

6254. HMR 7198
   [protein]-L-serine [lysosome] → [protein]-L-serine [endoplasmic reticulum]

6255. (reversible)
   [protein]-L-serine [endoplasmic reticulum] → [protein]-L-serine [lysosome]

6256. (reversible)
   [protein]-L-serine [lysosome] → [protein]-L-serine [cytosol]

6257. HMR 7431
   [protein]-L-serine [cytosol] → [protein]-L-serine [Golgi apparatus]

6258. HMR 7432
   [protein]-L-serine [Golgi apparatus] → [protein]-L-serine [lysosome]

6259. (reversible)
   [protein]-L-serine [lysosome] → [protein]-L-serine [Golgi apparatus]

6260. (reversible)
   [protein]-L-serine [Golgi apparatus] → [protein]-L-serine [cytosol]

6261. HMR_7283
   [protein]-L-asparagine [cytosol] → [protein]-L-asparagine [lysosome]

6262. HMR_7284
   [protein]-L-asparagine [lysosome] → [protein]-L-asparagine [endoplasmic reticulum]

6263. (reversible)
   [protein]-L-asparagine [endoplasmic reticulum] → [protein]-L-asparagine [lysosome]

6264. (reversible)
   [protein]-L-asparagine [lysosome] → [protein]-L-asparagine [cytosol]

6265. HMR_7470
   UDP-N-acetyl-D-galactosamine [cytosol] → UDP-N-acetyl-D-galactosamine [lysosome]

6266. (reversible)
   UDP-N-acetyl-D-galactosamine [lysosome] → UDP-N-acetyl-D-galactosamine [cytosol]